Cardiolipin Biosynthesis CL(10:0/23:1(11Z)/10:0/23:1(11Z)) (PW005856)

Organism: Saccharomyces cerevisiae S288C
Source: YMDB

Proteins
Probable 1-acyl-sn-glycerol-3-phosphate acyltransferase (SLC1, YDL052C, P33333); Glycerol-3-phosphate O-acyltransferase 1 (GPT1, YBL011W, P32784); Glycerol-3-phosphate O-acyltransferase 2 (GPT2, YKR067W, P36148); Lysophospholipid acyltransferase (ALE1, YOR175C, Q08548); CDP-diacylglycerol--glycerol-3-phosphate 3-phosphatidyltransferase (PGS1, YCL004W, P25578); Phosphatidate cytidylyltransferase (CDS1, YBR029C, P38221); Cardiolipin synthase (CRD1, YDL142C, Q07560); Lipase 5 (TGL5, YOR081C, Q12043); Lipase 4 (TGL4, YKR089C, P36165); Phosphatidylglycerophosphatase GEP4, mitochondrial (GEP4, YHR100C, P38812); Taz1p (N1NWI7); Cld1p (N1P9W4); Mitochondrial distribution and morphology protein 35 (MDM35, YKL053C-A, O60200); Mitochondrial distribution and morphology protein 10 (MDM10, YAL010C, P18409); Maintenance of mitochondrial morphology protein 1 (MMM1, YLL006W, P41800); Mitochondrial distribution and morphology protein 34 (MDM34, YGL219C, P53083); Phosphatidate cytidylyltransferase, mitochondrial (TAM41, YGR046W, P53230); Protein UPS1, mitochondrial (UPS1, YLR193C, Q05776); Lysophosphatidic acid:oleoyl-CoA acyltransferase 1 (LOA1, YPR139C, Q06508); Mitochondrial distribution and morphology protein 12 (MDM12, YOL009C, Q92328)

Metabolites
Coenzyme A; Glycerol 3-phosphate; Pyrophosphate; LPA(16:0/0:0); Cytidine triphosphate; Palmityl-CoA; Dihydroxyacetone phosphate; Cytidine monophosphate; NADPH; NADP; hexadec-2-enoyl-CoA; palmitoyl-CoA; hydron; water; phosphate; PA(16:0/16:1(9Z)); CL(10:0/23:1(11Z)/10:0/23:1(11Z)); 1-MLCL(0:0/16:0/16:0/16:0); 2-MLCL(16:0/16:0/16:0/0:0); CDP-DG(10:0/23:1(11Z)); PA(10:0/23:1(11Z)); PGP(10:0/23:1(11Z)); PG(10:0/23:1(11Z)); Glycerone phosphate

Reactions of these enzymes among the pathway's metabolites
1. PA(10:0/23:1(11Z)) + Hydrogen Ion + Cytidine triphosphate => Pyrophosphate + CDP-DG(10:0/23:1(11Z)); enzyme: Phosphatidate cytidylyltransferase (CDS1), Phosphatidate cytidylyltransferase, mitochondrial (TAM41)
2. CDP-DG(10:0/23:1(11Z)) + Glycerol 3-phosphate => PGP(10:0/23:1(11Z)) + Hydrogen Ion + Cytidine monophosphate; enzyme: CDP-diacylglycerol--glycerol-3-phosphate 3-phosphatidyltransferase (PGS1)
3. PGP(10:0/23:1(11Z)) + Water => Phosphate + PG(10:0/23:1(11Z)); enzyme: Phosphatidylglycerophosphatase GEP4, mitochondrial (GEP4)
4. PG(10:0/23:1(11Z)) + CDP-DG(10:0/23:1(11Z)) => Cytidine monophosphate + Hydrogen Ion + CL(10:0/23:1(11Z)/10:0/23:1(11Z)); enzyme: Cardiolipin synthase (CRD1)
5. CL(10:0/23:1(11Z)/10:0/23:1(11Z)) => 1-MLCL(0:0/16:0/16:0/16:0); enzyme: Cld1p (N1P9W4)
6. 2-MLCL(16:0/16:0/16:0/0:0) => CL(10:0/23:1(11Z)/10:0/23:1(11Z)); enzyme: Taz1p (N1NWI7)